Lysine degradation in Methylobacterium radiotolerans (strain ATCC 27329 / DSM 1819 / JCM 2831)
Subsystem of Path2Models BMID000000140767, a genome-scale metabolic model of Methylobacterium radiotolerans (strain ATCC 27329 / DSM 1819 / JCM 2831). It holds 15 reactions and 34 genes.
The model assigns no subsystems; reactions are grouped by the KEGG pathway of their KEGG reaction, so a group may be only a fragment of its pathway. Arrows are two-way because the pipeline did not curate directions.

1. (S)-3-Hydroxybutanoyl-CoA hydro-lyase (MNXR1863_i), EC 4.2.1.-, 4.2.1.116, 4.2.1.17, 4.2.1.55
   H2O + crotonoyl-CoA(4-) ⇌ (S)-3-hydroxybutanoyl-CoA(4-)  (intracellular)
   Genes: MRAD2831_RS32045 [Mrad2831_0006] or MRAD2831_RS50730 [Mrad2831_3781] or MRAD2831_RS50740 [Mrad2831_3783] or MetaCyc_GJB5_6045_MONOMER or MetaCyc_GJB5_735_MONOMER or MetaCyc_GJB5_1063_MONOMER or MetaCyc_GJB5_2947_MONOMER or MetaCyc_GJB5_3301_MONOMER or MetaCyc_GJB5_3824_MONOMER or MetaCyc_GJB5_3826_MONOMER or MetaCyc_GJB5_3872_MONOMER or MetaCyc_GJB5_4785_MONOMER or MetaCyc_GJB5_5310_MONOMER

2. (S)-3-Hydroxybutanoyl-CoA:NAD+ oxidoreductase (MNXR2899_i), EC 1.1.1.157, 1.1.1.211, 1.1.1.35
   H(+) + NADH(2-) + acetoacetyl-CoA(4-) ⇌ (S)-3-hydroxybutanoyl-CoA(4-) + NAD(+)  (intracellular)
   Genes: MRAD2831_RS32045 [Mrad2831_0006] or MRAD2831_RS37270 [Mrad2831_1058] or MRAD2831_RS41580 [Mrad2831_1939] or MRAD2831_RS46685 [Mrad2831_2962]

3. 4-Trimethylammoniobutanal:NAD+ 1-oxidoreductase (MNXR6959_i), EC 1.2.1.3, 1.2.1.47
   H2O + NAD(+) + 4-trimethylammoniobutanal ⇌ 2 H(+) + NADH(2-) + 4-(trimethylammonio)butanoate  (intracellular)
   Genes: adh [Mrad2831_0149] or MRAD2831_RS48120 [Mrad2831_3253]

4. Butanoyl-CoA:(acceptor) 2,3-oxidoreductase (MNXR410_i), EC 1.3.1.44, 1.3.8.1, 1.3.99.2
   H(+) + NADH(2-) + crotonoyl-CoA(4-) ⇌ butanoyl-CoA + NAD(+)  (intracellular)
   Genes: MRAD2831_RS48160 [Mrad2831_3261] or MRAD2831_RS54050 [Mrad2831_4450] or MetaCyc_GJB5_1112_MONOMER

5. butanoyl-CoA:NADP+ 2,3-oxidoreductase (MNXR9231_i), EC 1.3.1.86
   H(+) + crotonoyl-CoA(4-) + NADPH ⇌ butanoyl-CoA + NADP(+)  (intracellular)

6. L-erythro-3,5-diaminohexanoate:NAD+ oxidoreductase (deaminating) (MNXR7279_i), EC 1.4.1.11, 1.4.1.-
   H(+) + NADH(2-) + NH4(+) + (5S)-5-amino-3-oxohexanoic acid zwitterion ⇌ (3S,5S)-3,5-diammoniohexanoate + H2O + NAD(+)  (intracellular)

7. (3S)-3,6-Diaminohexanoate 5,6-aminomutase (MNXR6765_i), EC 5.4.3.3
   (3S)-3,6-diammoniohexanoate ⇌ (3S,5S)-3,5-diammoniohexanoate  (intracellular)

8. N6-(L-1,3-Dicarboxypropyl)-L-lysine:NAD+ oxidoreductase (MNXR32776_i), EC 1.5.1.9
   H2O + L-saccharopine + NAD(+) ⇌ H(+) + NADH(2-) + allysine zwitterion + L-glutamate  (intracellular)
   Genes: MetaCyc_GJB5_3094_MONOMER or MetaCyc_GJB5_4837_MONOMER

9. Acetyl-CoA:acetyl-CoA C-acetyltransferase (MNXR341_i), EC 2.3.1.16, 2.3.1.9
   CoA + acetoacetyl-CoA(4-) ⇌ 2 acetyl-CoA(4-)  (intracellular)
   Genes: MRAD2831_RS32030 [Mrad2831_0003] or MRAD2831_RS35440 [Mrad2831_0689] or MRAD2831_RS37275 [Mrad2831_1059] or bktB [Mrad2831_4451] or MRAD2831_RS57290 [Mrad2831_5118]

10. D-Lysine:2-oxocarboxylate aminotransferase (MNXR15177_i), EC 2.6.1.21
   a 2-oxocarboxylate + D-lysinium(1+) ⇌ a D-amino acid + 6-amino-2-oxohexanoic acid zwitterion  (intracellular)
   Genes: MRAD2831_RS59845 [Mrad2831_5636]

11. 2-Oxoadipate:lipoamde 2-oxidoreductase(decarboxylating and acceptor-succinylating) (MNXR48472_i), EC 1.2.4.2
   2 H(+) + 2-oxoadipate(2-) + Enzyme N6-(lipoyl)lysine ⇌ CO(2) + [Dihydrolipoyllysine-residue succinyltransferase] S-glutaryldihydrolipoyllysine  (intracellular)
   Genes: MRAD2831_RS36580 [Mrad2831_0922]

12. Glutaryl-CoA:dihydrolipoamide S-succinyltransferase (MNXR15077_i), EC 2.3.1.61
   dihydrolipoylprotein + glutaryl-CoA(5-) ⇌ CoA + [Dihydrolipoyllysine-residue succinyltransferase] S-glutaryldihydrolipoyllysine  (intracellular)
   Genes: odhB [Mrad2831_0924]

13. Glutaryl-CoA:(acceptor) 2,3-oxidoreductase (decarboxylating) (MNXR58248_i), EC 1.3.8.6, 1.3.99.7
   CO(2) + crotonoyl-CoA(4-) + a reduced electron-transfer flavoprotein ⇌ Electron-transferring flavoprotein + glutaryl-CoA(5-)  (intracellular)
   Genes: MRAD2831_RS57175 [Mrad2831_5095]

14. L-Lysine 2,3-aminomutase (MNXR3345_i), EC 5.4.3.2
   L-lysinium(1+) ⇌ (3S)-3,6-diammoniohexanoate  (intracellular)
   Genes: MRAD2831_RS45580 [Mrad2831_2740] or MetaCyc_GJB5_2773_MONOMER

15. L-3-Aminobutyryl-CoA ammonia-lyase (MNXR8615_i), EC 4.3.1.14
   NH4(+) + crotonoyl-CoA(4-) ⇌ L-3-aminobutanoyl-CoA(3-)  (intracellular)

Genes: MRAD2831_RS32045, MRAD2831_RS37270, MRAD2831_RS41580, MRAD2831_RS46685, MRAD2831_RS50730, MRAD2831_RS50740, MetaCyc_GJB5_6045_MONOMER, MetaCyc_GJB5_735_MONOMER, MetaCyc_GJB5_1063_MONOMER, MetaCyc_GJB5_2947_MONOMER, MetaCyc_GJB5_3301_MONOMER, MetaCyc_GJB5_3824_MONOMER, MetaCyc_GJB5_3826_MONOMER, MetaCyc_GJB5_3872_MONOMER, MetaCyc_GJB5_4785_MONOMER, MetaCyc_GJB5_5310_MONOMER, MRAD2831_RS32030, MRAD2831_RS35440, MRAD2831_RS37275, bktB, MRAD2831_RS57290, MRAD2831_RS59845, MRAD2831_RS36580, MRAD2831_RS57175, MRAD2831_RS45580, MetaCyc_GJB5_2773_MONOMER, adh, MRAD2831_RS48120, odhB, MRAD2831_RS48160, MRAD2831_RS54050, MetaCyc_GJB5_1112_MONOMER, MetaCyc_GJB5_3094_MONOMER, MetaCyc_GJB5_4837_MONOMER